# Metabolic pathways - Jejuibacter calystegiae (part 9 of 11)
KEGG pathway izh01100
Organism: Jejuibacter calystegiae (Prokaryotes > Bacteria > Enterobacteria > Jejuibacter)
The steps and any description are KEGG's general ones. This genome's genes are matched to them by orthology.

[Further reactions]
  Riboflavin <=> FMN. FMN + H2O <=> Riboflavin + Orthophosphate (R00548, EC 3.1.3.102, 3.1.3.2). Catalysed by 4-phytase / acid phosphatase: FEM41_23385; acid phosphatase (class A): FEM41_09355; FMN hydrolase / 5-amino-6-(5-phospho-D-ribitylamino)uracil phosphatase: FEM41_14090; FMN hydrolase / 5-amino-6-(5-phospho-D-ribitylamino)uracil phosphatase: yigB.
  Thiamin diphosphate <=> Thiamin monophosphate. Thiamin diphosphate + H2O <=> Thiamin monophosphate + Orthophosphate (R00615, EC 3.6.1.-). Catalysed by ribosome biogenesis GTPase / thiamine phosphate phosphatase: rsgA.
  Thiamin diphosphate <=> Thiamin triphosphate. Thiamin diphosphate + ADP <=> Thiamin triphosphate + AMP (R11319, EC 2.7.4.3). Catalysed by adenylate kinase: FEM41_11275.
  Inositol 1-phosphate <=> myo-Inositol. Inositol 1-phosphate + H2O <=> myo-Inositol + Orthophosphate (R01185, EC 3.1.3.25). Catalysed by myo-inositol-1(or 4)-monophosphatase: FEM41_23375, suhB.
  myo-Inositol <=> 2,4,6/3,5-Pentahydroxycyclohexanone. myo-Inositol + NAD+ <=> 2,4,6/3,5-Pentahydroxycyclohexanone + NADH + H+ (R01183, EC 1.1.1.18). Catalysed by myo-inositol 2-dehydrogenase / D-chiro-inositol 1-dehydrogenase: FEM41_17530.
  2,4,6/3,5-Pentahydroxycyclohexanone <=> 3D-3,5/4-Trihydroxycyclohexane-1,2-dione. 2,4,6/3,5-Pentahydroxycyclohexanone <=> 3D-3,5/4-Trihydroxycyclohexane-1,2-dione + H2O (R02782, EC 4.2.1.44). Catalysed by inosose dehydratase: FEM41_17465, iolE (FEM41_17520).
  3D-3,5/4-Trihydroxycyclohexane-1,2-dione <=> 5-Deoxy-D-glucuronate. 3D-3,5/4-Trihydroxycyclohexane-1,2-dione + H2O <=> 5-Deoxy-D-glucuronate (R08603, EC 3.7.1.22). Catalysed by 3D-(3,5/4)-trihydroxycyclohexane-1,2-dione acylhydrolase (decyclizing): iolD (FEM41_17535).
  5-Deoxy-D-glucuronate <=> 2-Deoxy-5-keto-D-gluconic acid (R08503, EC 5.3.1.30). Catalysed by 5-deoxy-glucuronate isomerase: iolB (FEM41_17560).
  Menaquinone <=> Menaquinol. Menaquinone + H+ + NADH <=> Menaquinol + NAD+ (R02964, EC 1.6.5.2). Catalysed by NAD(P)H dehydrogenase (quinone): FEM41_09925, FEM41_10140, FEM41_20450; NAD(P)H dehydrogenase (quinone): wrbA (FEM41_15095); NAD(P)H dehydrogenase (quinone): FEM41_08010.
  4-Hydroxybenzoate <=> 4-Hydroxybenzaldehyde. 4-Hydroxybenzaldehyde + NAD+ + H2O <=> 4-Hydroxybenzoate + NADH + H+ (R01293, EC 1.2.1.28). Catalysed by benzaldehyde dehydrogenase (NAD): FEM41_18075.
  4-Hydroxybenzoate <=> 3,4-Dihydroxybenzoate. 4-Hydroxybenzoate + Oxygen + NADPH + H+ <=> 3,4-Dihydroxybenzoate + NADP+ + H2O (R01298, EC 1.14.13.2). Catalysed by p-hydroxybenzoate 3-monooxygenase: pobA (FEM41_00640).
  2-Polyprenyl-6-methoxyphenol <=> 2-Polyprenyl-6-methoxy-1,4-benzoquinone. 2-Polyprenyl-6-methoxyphenol + Oxygen <=> 2-Polyprenyl-6-methoxy-1,4-benzoquinone + H2O (R08773, EC 1.14.13.-). Catalysed by 2-octaprenyl-6-methoxyphenol hydroxylase: ubiH.
  2-Polyprenyl-6-methoxy-1,4-benzoquinone <=> 2-Polyprenyl-3-methyl-6-methoxy-1,4-benzoquinone. 2-Polyprenyl-6-methoxy-1,4-benzoquinone + S-Adenosyl-L-methionine <=> 2-Polyprenyl-3-methyl-6-methoxy-1,4-benzoquinone + S-Adenosyl-L-homocysteine (R08774). Catalysed by demethylmenaquinone methyltransferase / 2-methoxy-6-polyprenyl-1,4-benzoquinol methylase: ubiE.
  2-Polyprenyl-3-methyl-6-methoxy-1,4-benzoquinone <=> 2-Polyprenyl-3-methyl-5-hydroxy-6-methoxy-1,4-benzoquinone. 2-Polyprenyl-3-methyl-6-methoxy-1,4-benzoquinone + Reduced acceptor + Oxygen <=> 2-Polyprenyl-3-methyl-5-hydroxy-6-methoxy-1,4-benzoquinone + Acceptor + H2O (R08775, EC 1.14.13.-). Catalysed by 3-demethoxyubiquinol 3-hydroxylase: ubiF.
  Links Ubiquinol and Ubiquinone. 2 Ubiquinol + Oxygen + 4 H+ <=> 2 Ubiquinone + 2 H2O + 4 H+ (R11325, EC 7.1.1.7). Catalysed by cytochrome bd ubiquinol oxidase subunit I: cydA (FEM41_13450), FEM41_18170; cytochrome bd ubiquinol oxidase subunit II: FEM41_13455, cydB (FEM41_18175).
  Links Ubiquinol and Ubiquinone. 2 Ubiquinol + Oxygen + 8 H+ <=> 2 Ubiquinone + 2 H2O + 8 H+ (R11335, EC 7.1.1.3). Catalysed by cytochrome o ubiquinol oxidase subunit II: FEM41_10970; cytochrome o ubiquinol oxidase subunit I: FEM41_10965.
  L-Homocysteine <=> L-Methionine. S-Methyl-L-methionine + L-Homocysteine <=> 2 L-Methionine (R11063, EC 2.1.1.10). Catalysed by homocysteine S-methyltransferase: mmuM (FEM41_18380).
  meso-2,6-Diaminoheptanedioate <=> UDP-N-acetylmuramoyl-L-alanyl-gamma-D-glutamyl-meso-2,6-diaminopimelate. ATP + UDP-N-acetylmuramoyl-L-alanyl-D-glutamate + meso-2,6-Diaminoheptanedioate <=> ADP + Orthophosphate + UDP-N-acetylmuramoyl-L-alanyl-gamma-D-glutamyl-meso-2,6-diaminopimelate (R02788, EC 6.3.2.13). Catalysed by UDP-N-acetylmuramoyl-L-alanyl-D-glutamate--2,6-diaminopimelate ligase: murE (FEM41_09480).
  UDP-N-acetylmuramoyl-L-alanyl-gamma-D-glutamyl-meso-2,6-diaminopimelate <=> UDP-N-acetylmuramoyl-L-alanyl-D-glutamyl-6-carboxy-L-lysyl-D-alanyl-D-alanine. ATP + UDP-N-acetylmuramoyl-L-alanyl-gamma-D-glutamyl-meso-2,6-diaminopimelate + D-Alanyl-D-alanine <=> ADP + Orthophosphate + UDP-N-acetylmuramoyl-L-alanyl-D-glutamyl-6-carboxy-L-lysyl-D-alanyl-D-alanine (R04617, EC 6.3.2.10). Catalysed by UDP-N-acetylmuramoyl-tripeptide--D-alanyl-D-alanine ligase: murF (FEM41_09485).
  UDP-N-acetylmuramoyl-L-alanyl-D-glutamyl-6-carboxy-L-lysyl-D-alanyl-D-alanine <=> Undecaprenyl-diphospho-N-acetylmuramoyl-L-alanyl-D-glutamyl-meso-2,6-diaminopimeloyl-D-alanyl-D-alanine. UDP-N-acetylmuramoyl-L-alanyl-D-glutamyl-6-carboxy-L-lysyl-D-alanyl-D-alanine + di-trans,poly-cis-Undecaprenyl phosphate <=> UMP + Undecaprenyl-diphospho-N-acetylmuramoyl-L-alanyl-D-glutamyl-meso-2,6-diaminopimeloyl-D-alanyl-D-alanine (R05630, EC 2.7.8.13). Catalysed by phospho-N-acetylmuramoyl-pentapeptide-transferase: mraY (FEM41_09490).
  Undecaprenyl-diphospho-N-acetylmuramoyl-L-alanyl-D-glutamyl-meso-2,6-diaminopimeloyl-D-alanyl-D-alanine <=> Undecaprenyl-diphospho-N-acetylmuramoyl-(N-acetylglucosamine)-L-alanyl-D-glutamyl-meso-2,6-diaminopimeloyl-D-alanyl-D-alanine. Undecaprenyl-diphospho-N-acetylmuramoyl-L-alanyl-D-glutamyl-meso-2,6-diaminopimeloyl-D-alanyl-D-alanine + UDP-N-acetyl-alpha-D-glucosamine <=> Undecaprenyl-diphospho-N-acetylmuramoyl-(N-acetylglucosamine)-L-alanyl-D-glutamyl-meso-2,6-diaminopimeloyl-D-alanyl-D-alanine + UDP (R05032, EC 2.4.1.227). Catalysed by UDP-N-acetylglucosamine--N-acetylmuramyl-(pentapeptide) pyrophosphoryl-undecaprenol N-acetylglucosamine transferase: murG (FEM41_09505).
  UDP-glucose <=> D-Glucose 1-phosphate. UDP-glucose + H2O <=> UMP + D-Glucose 1-phosphate (R00287, EC 3.6.1.9). Catalysed by nucleoside triphosphate diphosphatase: mazG.
  Sucrose <=> D-Glucose + D-Fructose. Sucrose + H2O <=> D-Fructose + D-Glucose (R00801, EC 3.2.1.20). Catalysed by alpha-glucosidase: malZ (FEM41_10810), FEM41_13995.
  alpha,alpha-Trehalose <=> D-Glucose. alpha,alpha-Trehalose + H2O <=> 2 D-Glucose (R00010, EC 3.2.1.28). Catalysed by alpha,alpha-trehalase: treF (FEM41_17915), treA (FEM41_19495).
  UDP-glucose <=> alpha,alpha'-Trehalose 6-phosphate. UDP-glucose + alpha-D-Glucose 6-phosphate <=> UDP + alpha,alpha'-Trehalose 6-phosphate (R02737, EC 2.4.1.15). Catalysed by trehalose 6-phosphate synthase: otsA (FEM41_20560).
  alpha,alpha'-Trehalose 6-phosphate <=> alpha,alpha-Trehalose. alpha,alpha'-Trehalose 6-phosphate + H2O <=> alpha,alpha-Trehalose + Orthophosphate (R02778, EC 3.1.3.12). Catalysed by trehalose 6-phosphate phosphatase: otsB (FEM41_20565).
  UDP-glucose <=> Cellulose. UDP-glucose + Cellulose <=> UDP + Cellulose (R02889, EC 2.4.1.12). Catalysed by cellulose synthase (UDP-forming): bcsA (FEM41_04325).
  Cellobiose <=> D-Glucose. Cellobiose + H2O <=> 2 D-Glucose (R00306, EC 3.2.1.21). Catalysed by beta-glucosidase: bglX.
  Cellodextrin <=> Cellobiose. Cellodextrin + (n-2) H2O <=> (n-2) D-Glucose + Cellobiose (R02887, EC 3.2.1.21). Catalysed by beta-glucosidase: bglX.
  beta-D-Glucoside <=> D-Glucose. beta-D-Glucoside + H2O <=> D-Glucose + ROH (R03527, EC 3.2.1.21). Catalysed by beta-glucosidase: bglX.
  D-Glucarate <=> 5-Dehydro-4-deoxy-D-glucarate. D-Glucarate <=> 5-Dehydro-4-deoxy-D-glucarate + H2O (R02752, EC 4.2.1.40). Catalysed by glucarate dehydratase: gudD (FEM41_00285).
  2,5-Dioxopentanoate <=> 2-Oxoglutarate. 2,5-Dioxopentanoate + NAD+ + H2O <=> 2-Oxoglutarate + NADH + H+ (R11768, EC 1.2.1.-). Catalysed by alpha-ketoglutaric semialdehyde dehydrogenase: FEM41_12905.
  5-Dehydro-4-deoxy-D-glucarate <=> 2-Hydroxy-3-oxopropanoate. 5-Dehydro-4-deoxy-D-glucarate <=> Pyruvate + 2-Hydroxy-3-oxopropanoate (R02754, EC 4.1.2.20). Catalysed by 2-dehydro-3-deoxyglucarate aldolase: garL.
  D-Glucarate <=> 2-Dehydro-3-deoxy-D-glucarate. D-Glucarate <=> 2-Dehydro-3-deoxy-D-glucarate + H2O (R08056, EC 4.2.1.40). Catalysed by glucarate dehydratase: gudD.
  L-Gulonate <=> D-Fructuronate. L-Gulonate + NAD+ <=> D-Fructuronate + NADH + H+ (R10848, EC 1.1.1.380). Catalysed by L-gulonate 5-dehydrogenase: FEM41_17000.
  3-Dehydro-L-gulonate <=> (4R,5S)-4,5,6-Trihydroxy-2,3-dioxohexanoate. 3-Dehydro-L-gulonate + NAD+ <=> (4R,5S)-4,5,6-Trihydroxy-2,3-dioxohexanoate + NADH + H+ (R02637, EC 1.1.1.130). Catalysed by 3-dehydro-L-gulonate 2-dehydrogenase: FEM41_13790.
  3-Dehydro-L-gulonate <=> (4R,5S)-4,5,6-Trihydroxy-2,3-dioxohexanoate. 3-Dehydro-L-gulonate + NADP+ <=> (4R,5S)-4,5,6-Trihydroxy-2,3-dioxohexanoate + NADPH + H+ (R02639, EC 1.1.1.130). Catalysed by 3-dehydro-L-gulonate 2-dehydrogenase: FEM41_13790.
  3-Dehydro-L-gulonate <=> 3-Dehydro-L-gulonate 6-phosphate. 3-Dehydro-L-gulonate + ATP <=> 3-Dehydro-L-gulonate 6-phosphate + ADP (R07127, EC 2.7.1.53). Catalysed by L-xylulokinase: FEM41_15035.
  L-Xylulose <=> L-Xylulose 5-phosphate. ATP + L-Xylulose <=> ADP + L-Xylulose 5-phosphate (R01901, EC 2.7.1.53). Catalysed by L-xylulokinase: FEM41_15035.
  L-Xylulose <=> L-Xylulose 1-phosphate. ATP + L-Xylulose <=> ADP + L-Xylulose 1-phosphate (R01902, EC 2.7.1.5). Catalysed by rhamnulokinase: rhaB (FEM41_04645).
  L-Xylulose 1-phosphate <=> Glycolaldehyde. L-Xylulose 1-phosphate <=> Glycerone phosphate + Glycolaldehyde (R01785, EC 4.1.2.19). Catalysed by rhamnulose-1-phosphate aldolase: rhaD (FEM41_04655).
  L-Arabinose <=> L-Ribulose (R01761, EC 5.3.1.4). Catalysed by L-arabinose isomerase: araA (FEM41_09385).
  O-Succinyl-L-homoserine <=> 2-Oxobutanoate. O-Succinyl-L-homoserine + H2O <=> 2-Oxobutanoate + Succinate + Ammonia (R00999, EC 2.5.1.48). Catalysed by cystathionine gamma-synthase: metB.
  O-Succinyl-L-homoserine <=> L-Homocysteine. O-Succinyl-L-homoserine + Hydrogen sulfide <=> L-Homocysteine + Succinate (R01288, EC 2.5.1.48). Catalysed by cystathionine gamma-synthase: metB.
  Toluate <=> cis-1,2-Dihydroxy-4-methylcyclohexa-3,5-diene-1-carboxylate. Toluate + Oxygen + NADPH + H+ <=> cis-1,2-Dihydroxy-4-methylcyclohexa-3,5-diene-1-carboxylate + NADP+ (R05291, EC 1.14.12.-). Catalysed by benzoate/toluate 1,2-dioxygenase subunit alpha: FEM41_18125; benzoate/toluate 1,2-dioxygenase subunit beta: benB; benzoate/toluate 1,2-dioxygenase reductase component: FEM41_18115.
  cis-1,2-Dihydroxy-4-methylcyclohexa-3,5-diene-1-carboxylate <=> 4-Methylcatechol. cis-1,2-Dihydroxy-4-methylcyclohexa-3,5-diene-1-carboxylate + NADP+ <=> 4-Methylcatechol + CO2 + NADPH + H+ (R05293, EC 1.3.1.67). Catalysed by dihydroxycyclohexadiene carboxylate dehydrogenase: FEM41_18110.
  Indolepyruvate <=> Indole-3-acetaldehyde. Indolepyruvate <=> Indole-3-acetaldehyde + CO2 (R01974, EC 4.1.1.74). Catalysed by indolepyruvate decarboxylase: FEM41_22835.
  (Indol-3-yl)acetamide <=> Indole-3-acetate. (Indol-3-yl)acetamide + H2O <=> Indole-3-acetate + Ammonia (R03096, EC 3.5.1.4). Catalysed by amidase: FEM41_10665.
  Phenylacetyl-CoA <=> Phenylacetic acid. Phenylacetyl-CoA + H2O <=> Phenylacetic acid + CoA (R09840, EC 3.1.2.-). Catalysed by acyl-CoA thioesterase: paaI (FEM41_18550).
  3-Oxoadipyl-CoA <=> 3-Oxoadipate. Succinyl-CoA + 3-Oxoadipate <=> Succinate + 3-Oxoadipyl-CoA (R02990, EC 2.8.3.6). Catalysed by 3-oxoadipate CoA-transferase, alpha subunit: FEM41_16765; 3-oxoadipate CoA-transferase, beta subunit: FEM41_16770.
  3-Hydroxyanthranilate <=> Cinnavalininate. 2 3-Hydroxyanthranilate + 4 Oxygen <=> Cinnavalininate + 2 Superoxide + 2 Hydrogen peroxide + 2 H+ (R02670, EC 1.11.1.6). Catalysed by catalase: FEM41_10650, FEM41_22180.
  Nicotinate D-ribonucleotide <=> Nicotinate. Nicotinate D-ribonucleotide + Diphosphate + ADP + Orthophosphate <=> Nicotinate + 5-Phospho-alpha-D-ribose 1-diphosphate + ATP + H2O + H+ (R01724, EC 6.3.4.21). Catalysed by nicotinate phosphoribosyltransferase: pncB (FEM41_14485).
  Nicotinate <=> Nicotinamide. Nicotinamide + H2O <=> Nicotinate + Ammonia (R01268, EC 3.5.1.19). Catalysed by nicotinamidase/pyrazinamidase: pncA (FEM41_15935).
  Nicotinate D-ribonucleotide <=> Deamino-NAD+. Deamino-NAD+ + H2O <=> AMP + Nicotinate D-ribonucleotide (R03004, EC 3.6.1.22, 3.6.1.9). Catalysed by NAD+ diphosphatase: nudC (FEM41_07045); nucleoside triphosphate diphosphatase: mazG.
  Nicotinate D-ribonucleotide <=> Nicotinate D-ribonucleoside. Nicotinate D-ribonucleotide + H2O <=> Nicotinate D-ribonucleoside + Orthophosphate (R03346, EC 3.1.3.5). Catalysed by 5'-nucleotidase: FEM41_13245; 5'/3'-nucleotidase: surE; 5'-nucleotidase / UDP-sugar diphosphatase: FEM41_11300.
  Nicotinate D-ribonucleoside <=> Nicotinate. Nicotinate D-ribonucleoside + Orthophosphate <=> Nicotinate + alpha-D-Ribose 1-phosphate + H+ (R02295, EC 2.4.2.1). Catalysed by purine-nucleoside phosphorylase: deoD.
  NAD+ <=> NADP+. ATP + NAD+ <=> ADP + NADP+ (R00104, EC 2.7.1.23). Catalysed by NAD+ kinase: nadK (FEM41_23980).
  NAD+ <=> NADP+. NADPH + NAD+ <=> NADP+ + NADH (R00112, EC 1.6.1.1). Catalysed by NAD(P) transhydrogenase: FEM41_06425.
  NAD+ <=> Nicotinamide. NAD+ + Histone N6-acetyl-L-lysine + H2O <=> Nicotinamide + Histone-L-lysine + O-Acetyl-ADP-ribose + H+ (R10633, EC 2.3.1.286). Catalysed by NAD-dependent protein deacetylase/lipoamidase: cobB (FEM41_15645).
  NAD+ <=> Nicotinamide. NAD+ + Protein N6-acetyl-L-lysine + H2O <=> Nicotinamide + Protein lysine + O-Acetyl-ADP-ribose + H+ (R10634, EC 2.3.1.286). Catalysed by NAD-dependent protein deacetylase/lipoamidase: cobB.
  NAD+ <=> NADP+. NADPH + NAD+ + H+ <=> NADP+ + NADH + H+ (R13176, EC 7.1.1.1). Catalysed by proton-translocating NAD(P)+ transhydrogenase subunit alpha: pntA (FEM41_16695); proton-translocating NAD(P)+ transhydrogenase subunit beta: pntB (FEM41_16700).
  dGDP <=> dGTP. dGTP + Pyruvate <=> dGDP + Phosphoenolpyruvate (R01858, EC 2.7.1.40). Catalysed by pyruvate kinase: pykF, pyk.
  dGDP <=> dGMP. ATP + dGMP <=> ADP + dGDP (R02090, EC 2.7.4.8). Catalysed by guanylate kinase: FEM41_05830.
  dCDP <=> dCMP. ATP + dCMP <=> ADP + dCDP (R01665, EC 2.7.4.25). Catalysed by CMP/dCMP kinase: FEM41_14375.
  L-Alanine <=> D-Alanine (R00401, EC 5.1.1.1). Catalysed by alanine racemase: alr (FEM41_07280), dadX (FEM41_19530).
  (1R,6S)-1,6-Dihydroxycyclohexa-2,4-diene-1-carboxylate <=> Benzoate. Benzoate + NADPH + H+ + Oxygen <=> (1R,6S)-1,6-Dihydroxycyclohexa-2,4-diene-1-carboxylate + NADP+ (R05622, EC 1.14.12.10). Catalysed by benzoate/toluate 1,2-dioxygenase subunit alpha: FEM41_18125; benzoate/toluate 1,2-dioxygenase subunit beta: benB; benzoate/toluate 1,2-dioxygenase reductase component: FEM41_18115.
  Formate <=> CO2. Formate + NAD+ <=> H+ + CO2 + NADH (R00519, EC 1.17.1.9). Catalysed by formate dehydrogenase major subunit: fdnG (FEM41_04680); formate dehydrogenase iron-sulfur subunit: fdxH (FEM41_04685); formate dehydrogenase subunit gamma: fdoI (FEM41_04690).
  4-Guanidinobutanamide <=> 4-Guanidinobutanoate. 4-Guanidinobutanamide + H2O <=> 4-Guanidinobutanoate + Ammonia (R03180, EC 3.5.1.4). Catalysed by amidase: FEM41_10665.
  L-Arginine <=> D-Arginine (R00567, EC 5.1.1.10). Catalysed by amino-acid racemase: FEM41_00545; amino-acid racemase: FEM41_24010.
  D-Arginine <=> 5-Guanidino-2-oxopentanoate. D-Arginine + 2-Oxo acid <=> 5-Guanidino-2-oxopentanoate + D-Amino acid (R02924, EC 2.6.1.21). Catalysed by D-alanine transaminase: FEM41_20725.
  Indole <=> L-Tryptophan. L-Serine + Indole <=> L-Tryptophan + H2O (R00674, EC 4.2.1.20). Catalysed by tryptophan synthase alpha chain: trpA; tryptophan synthase beta chain: trpB.
  3-Dehydroshikimate <=> Shikimate. Shikimate + PQQ <=> 3-Dehydroshikimate + PQQH2 (R02415, EC 1.1.5.8). Catalysed by quinate dehydrogenase (quinone): FEM41_15055.
  Pyridoxal phosphate <=> Pyridoxamine phosphate. Pyridoxamine phosphate + H2O + Oxygen <=> Pyridoxal phosphate + Ammonia + Hydrogen peroxide (R00277, EC 1.4.3.5). Catalysed by pyridoxamine 5'-phosphate oxidase: pdxH.
  Pyridoxamine phosphate <=> Pyridoxamine. ATP + Pyridoxamine <=> ADP + Pyridoxamine phosphate (R02493, EC 2.7.1.35). Catalysed by pyridoxine kinase: pdxY.
  D-Gluconic acid <=> D-Glucono-1,5-lactone. D-Glucono-1,5-lactone + H2O <=> D-Gluconic acid (R01519, EC 3.1.1.17). Catalysed by gluconolactonase: FEM41_06015.
  D-Glucono-1,5-lactone <=> D-Glucose. D-Glucose + Quinone <=> D-Glucono-1,5-lactone + Hydroquinone (R00305, EC 1.1.5.9). Catalysed by glucose dehydrogenase: FEM41_17375.
  D-Glucono-1,5-lactone <=> D-Glucose. D-Glucose + Ubiquinone <=> D-Glucono-1,5-lactone + Ubiquinol (R06620, EC 1.1.5.2). Catalysed by quinoprotein glucose dehydrogenase: FEM41_09820, FEM41_10645.
  D-Gluconic acid <=> 6-Phospho-D-gluconate. ATP + D-Gluconic acid <=> ADP + 6-Phospho-D-gluconate (R01737, EC 2.7.1.12). Catalysed by gluconokinase: gntK (FEM41_03810).
  2-Dehydro-3-deoxy-D-gluconate <=> (4S)-4,6-Dihydroxy-2,5-dioxohexanoate. 2-Dehydro-3-deoxy-D-gluconate + NAD+ <=> (4S)-4,6-Dihydroxy-2,5-dioxohexanoate + NADH + H+ (R01542, EC 1.1.1.127). Catalysed by 2-dehydro-3-deoxy-D-gluconate 5-dehydrogenase: kduD (FEM41_00575), kduD (FEM41_16055).
  O-Phospho-L-serine <=> L-Cysteine. O-Phospho-L-serine + Hydrogen sulfide <=> L-Cysteine + Orthophosphate (R07274, EC 2.5.1.47). Catalysed by cysteine synthase: cysK.
  Thiamine <=> Thiamin monophosphate. ATP + Thiamine <=> ADP + Thiamin monophosphate (R02134, EC 2.7.1.89). Catalysed by thiamine kinase: thiK (FEM41_15575).
  Thymine <=> Thymidine. Thymidine + Orthophosphate <=> Thymine + 2-Deoxy-D-ribose 1-phosphate (R01570, EC 2.4.2.2, 2.4.2.4). Catalysed by thymidine phosphorylase: deoA (FEM41_09045); purine/pyrimidine-nucleoside phosphorylase: ppnP.
  Thymidine <=> dTMP. ATP + Thymidine <=> ADP + dTMP (R01567, EC 2.7.1.21). Catalysed by thymidine kinase: FEM41_19130.
  dTTP <=> dTMP. dTTP + H2O <=> dTMP + Diphosphate (R11323, EC 3.6.1.9, 3.6.1.-). Catalysed by nucleoside triphosphate diphosphatase: mazG; nucleoside triphosphate pyrophosphatase: FEM41_03050.
  dTMP <=> Thymine. dTMP + H2O <=> Thymine + 2-Deoxy-D-ribose 1-phosphate (R12956, EC 3.2.2.10). Catalysed by pyrimidine/purine-5'-nucleotide nucleosidase: FEM41_00345.
  Thymidine <=> dTMP. dTMP + H2O <=> Thymidine + Orthophosphate (R01569, EC 3.1.3.5, 3.1.3.89, 3.1.3.-). Catalysed by 5'-nucleotidase: FEM41_13245; 5'/3'-nucleotidase: surE; 5'-deoxynucleotidase: FEM41_22350; pyrimidine 5'-nucleotidase: FEM41_09005; 5'-nucleotidase / UDP-sugar diphosphatase: FEM41_11300.
  7,8-Diaminononanoate <=> 8-Amino-7-(carboxyamino)nonanoate. 7,8-Diaminononanoate + CO2 <=> 8-Amino-7-(carboxyamino)nonanoate (R12933, EC 6.3.3.3). Catalysed by dethiobiotin synthetase: bioD.
  3-Hydroxypimeloyl-CoA <=> 3-Oxopimeloyl-CoA. 3-Hydroxypimeloyl-CoA + NAD+ <=> 3-Oxopimeloyl-CoA + NADH + H+ (R05305, EC 1.1.1.35). Catalysed by 3-hydroxyacyl-CoA dehydrogenase / enoyl-CoA hydratase / 3-hydroxybutyryl-CoA epimerase: fadJ; 3-hydroxyacyl-CoA dehydrogenase / enoyl-CoA hydratase / 3-hydroxybutyryl-CoA epimerase / enoyl-CoA isomerase: fadB.
  3-Oxopimeloyl-CoA <=> Glutaryl-CoA. 3-Oxopimeloyl-CoA + CoA <=> Glutaryl-CoA + Acetyl-CoA (R05586, EC 2.3.1.16). Catalysed by acetyl-CoA acyltransferase: fadA, fadI.
  Biotin <=> Biotinyl-5'-AMP. ATP + Biotin <=> Diphosphate + Biotinyl-5'-AMP (R01074, EC 6.3.4.15). Catalysed by BirA family transcriptional regulator, biotin operon repressor / biotin---[acetyl-CoA-carboxylase] ligase: birA (FEM41_06915).
  Biotinyl-5'-AMP <=> Holo-[carboxylase]. Biotinyl-5'-AMP + Apo-[carboxylase] <=> AMP + Holo-[carboxylase] (R05145, EC 6.3.4.15). Catalysed by BirA family transcriptional regulator, biotin operon repressor / biotin---[acetyl-CoA-carboxylase] ligase: birA.
  Naphthalene-1,2-diol <=> 1-Hydroxy-2-naphthoate. 1-Hydroxy-2-naphthoate + NADH + H+ + Oxygen <=> Naphthalene-1,2-diol + CO2 + NAD+ + H2O (R05632, EC 1.14.13.1). Catalysed by salicylate hydroxylase: salA (FEM41_17505).
  Salicylate <=> Catechol. Salicylate + Oxygen + NADH + H+ <=> Catechol + CO2 + NAD+ + H2O (R00818, EC 1.14.13.1). Catalysed by salicylate hydroxylase: salA.
  (S)-Allantoin <=> (R)(-)-Allantoin (R03925, EC 5.1.99.3). Catalysed by allantoin racemase: hpxA (FEM41_12015).
  Allantoate <=> (S)-Ureidoglycine. Allantoate + H2O <=> (S)-Ureidoglycine + Ammonia + CO2 (R02423, EC 3.5.3.9). Catalysed by allantoate deiminase: hpxK (FEM41_12065).
  Urea <=> Urea-1-carboxylate. ATP + Urea + HCO3- <=> ADP + Orthophosphate + Urea-1-carboxylate (R00774, EC 6.3.4.6). Catalysed by urea/guanidine carboxylase: uca (FEM41_17115).
  Urea-1-carboxylate <=> CO2. Urea-1-carboxylate + H2O <=> 2 CO2 + 2 Ammonia (R00005, EC 3.5.1.54). Catalysed by allophanate hydrolase: atzF (FEM41_17110).
  Urea <=> HCO3-. Urea + 2 H2O <=> HCO3- + 2 Ammonia (R13420, EC 3.5.1.5). Catalysed by urease subunit alpha: FEM41_23035; urease subunit beta: FEM41_23030; urease subunit gamma: FEM41_23025.
  HCO3- <=> CO2. HCO3- + H+ <=> CO2 + H2O (R10092, EC 4.2.1.1). Catalysed by carbonic anhydrase: FEM41_04060, FEM41_09830, FEM41_18225; carbonic anhydrase: FEM41_03120.
  (S)-Ureidoglycine <=> Glycine. (S)-Ureidoglycine + Glyoxylate <=> Glycine + Oxalureate (R10908, EC 2.6.1.112). Catalysed by (S)-ureidoglycine---glyoxylate transaminase: FEM41_12060.
  Maltose <=> D-Glucose. Maltose + H2O <=> 2 D-Glucose (R00028, EC 3.2.1.20). Catalysed by alpha-glucosidase: malZ, FEM41_13995.
  Maltose <=> D-Glucose. Amylose + n D-Glucose <=> n Maltose (R05196, EC 2.4.1.25). Catalysed by 4-alpha-glucanotransferase: malQ.
  Tetrahydrobiopterin <=> 7,8-Dihydrobiopterin. Tetrahydrobiopterin + NADP+ <=> 7,8-Dihydrobiopterin + NADPH + H+ (R11765, EC 1.5.1.3). Catalysed by dihydrofolate reductase: folA.
  O-Acetyl-L-serine <=> S-Sulfo-L-cysteine. O-Acetyl-L-serine + Thiosulfate <=> S-Sulfo-L-cysteine + Acetate (R03132, EC 2.5.1.144). Catalysed by S-sulfo-L-cysteine synthase (O-acetyl-L-serine-dependent): cysM (FEM41_22965).
  Naringenin <=> Naringenin 7-O-beta-D-glucoside. Naringenin 7-O-beta-D-glucoside + H2O <=> Naringenin + beta-D-Glucose (R13081, EC 3.2.1.21). Catalysed by beta-glucosidase: bglX.
  N-Acetylneuraminate <=> N-Acetyl-D-mannosamine. N-Acetylneuraminate <=> N-Acetyl-D-mannosamine + Pyruvate (R01811, EC 4.1.3.3). Catalysed by N-acetylneuraminate lyase: nanA (FEM41_02940).
  (S)-4-Hydroxymandelonitrile <=> Dhurrin. Dhurrin + H2O <=> (S)-4-Hydroxymandelonitrile + beta-D-Glucose (R10035, EC 3.2.1.21). Catalysed by beta-glucosidase: bglX.
  Galactosylceramide <=> Sulfatide. Sulfatide + H2O <=> Galactosylceramide + Sulfate (R04856, EC 3.1.6.1). Catalysed by arylsulfatase: FEM41_07800, FEM41_21165.
  Reduced FMN <=> FMN. Reduced FMN + NADP+ <=> FMN + NADPH + H+ (R05706, EC 1.5.1.38). Catalysed by FMN reductase: ssuE.
  Reduced FMN <=> Prenylated FMNH2. Dimethylallyl phosphate + Reduced FMN <=> Prenylated FMNH2 + Orthophosphate (R11225, EC 2.5.1.129). Catalysed by flavin prenyltransferase: FEM41_02370, FEM41_10755, FEM41_22505.
  2-Hydroxyhepta-2,4-dienedioate <=> 2,4-Dihydroxyhept-2-enedioate. 2-Hydroxyhepta-2,4-dienedioate + H2O <=> 2,4-Dihydroxyhept-2-enedioate (R06897, EC 4.2.1.-). Catalysed by 2-oxo-hept-3-ene-1,7-dioate hydratase: hpaH (FEM41_12655).
  2-Oxohept-3-enedioate <=> 2,4-Dihydroxyhept-2-enedioate. 2-Oxohept-3-enedioate + H2O <=> 2,4-Dihydroxyhept-2-enedioate (R04132, EC 4.2.1.-). Catalysed by 2-oxo-hept-3-ene-1,7-dioate hydratase: hpaH.
  L-Ribulose 5-phosphate <=> L-Ribulose. ATP + L-Ribulose <=> ADP + L-Ribulose 5-phosphate (R02439, EC 2.7.1.16). Catalysed by L-ribulokinase: araB.
  Formaldehyde <=> Formate. Formaldehyde + NAD+ + H2O <=> Formate + NADH + H+ (R00604, EC 1.2.1.46). Catalysed by glutathione-independent formaldehyde dehydrogenase: fdhA (FEM41_17365).
  S-(Hydroxymethyl)glutathione <=> S-Formylglutathione. S-(Hydroxymethyl)glutathione + NAD+ <=> S-Formylglutathione + NADH + H+ (R06983, EC 1.1.1.284). Catalysed by S-(hydroxymethyl)glutathione dehydrogenase / alcohol dehydrogenase: FEM41_18390.
  S-Formylglutathione <=> Formate. S-Formylglutathione + H2O <=> Formate + Glutathione (R00527, EC 3.1.2.12). Catalysed by S-formylglutathione hydrolase: fghA (FEM41_21905).
  Trimethylamine <=> Trimethylamine N-oxide. Trimethylamine + 2 Ferricytochrome c + H2O <=> Trimethylamine N-oxide + 2 Ferrocytochrome c + 2 H+ (R02560, EC 1.7.2.3). Catalysed by trimethylamine-N-oxide reductase (cytochrome c): torA (FEM41_20505).
  Molybdoenzyme molybdenum cofactor <=> Guanylyl molybdenum cofactor. Molybdoenzyme molybdenum cofactor + GTP <=> Guanylyl molybdenum cofactor + Diphosphate (R11581, EC 2.7.7.77). Catalysed by molybdopterin-guanine dinucleotide biosynthesis protein: mobA (FEM41_05420).
  Molybdoenzyme molybdenum cofactor <=> Cytidylyl molybdenum cofactor. Molybdoenzyme molybdenum cofactor + CTP <=> Cytidylyl molybdenum cofactor + Diphosphate (R11582, EC 2.7.7.76). Catalysed by molybdenum cofactor cytidylyltransferase: FEM41_07470, FEM41_11960.
  Ureidoacrylate <=> Aminoacrylate. Ureidoacrylate + H2O <=> Aminoacrylate + Carbamate (R09980, EC 3.5.1.110). Catalysed by ureidoacrylate peracid hydrolase: rutB.
  5-Oxoproline <=> L-Glutamate. ATP + 5-Oxoproline + 2 H2O <=> ADP + Orthophosphate + L-Glutamate (R00251, EC 3.5.2.9). Catalysed by 5-oxoprolinase (ATP-hydrolysing) subunit A: FEM41_17750; 5-oxoprolinase (ATP-hydrolysing) subunit B: pxpB (FEM41_13380); 5-oxoprolinase (ATP-hydrolysing) subunit C: FEM41_13385.
  Propanoate <=> Propanoyl-CoA. ATP + Propanoate + CoA <=> AMP + Diphosphate + Propanoyl-CoA (R00925, EC 6.2.1.1). Catalysed by acetyl-CoA synthetase: acs.
  Propanoate <=> Propanoyl-CoA. Acetyl-CoA + Propanoate <=> Acetate + Propanoyl-CoA (R00928, EC 2.8.3.1). Catalysed by propionate CoA-transferase: FEM41_05180.
  Propanoate <=> Propanoyl phosphate. ATP + Propanoate <=> ADP + Propanoyl phosphate (R01353, EC 2.7.2.1). Catalysed by acetate kinase: FEM41_22385.
  D-Tagatose 6-phosphate <=> D-Tagatose 1,6-bisphosphate. D-Tagatose 6-phosphate + ATP <=> D-Tagatose 1,6-bisphosphate + ADP (R03236, EC 2.7.1.11). Catalysed by 6-phosphofructokinase 1: pfkA.
